Naphthalene degradation in Enterobacteriaceae bacterium (strain FGI 57)
Subsystem of Path2Models BMID000000142321, a genome-scale metabolic model of Enterobacteriaceae bacterium (strain FGI 57). It holds 2 reactions and 4 genes.
The model assigns no subsystems; reactions are grouped by the KEGG pathway of their KEGG reaction, so a group may be only a fragment of its pathway. Arrows are two-way because the pipeline did not curate directions.

- H(+) + NADH(2-) + 1-naphthaldehyde <=> (1-naphthyl)methanol + NAD(+) in the intracellular. 1-hydroxymethylnaphthalene:NAD+ oxidoreductase (EC 1.1.1.1), encoded by D782_0131 or D782_1919 or D782_2142 or D782_2308.
- H(+) + NADH(2-) + 2-naphthaldehyde <=> (2-naphthyl)methanol + NAD(+) in the intracellular. (2-naphthyl)methanol:NAD+ oxidoreductase (EC 1.1.1.1, 1.1.1.90), encoded by D782_0131 or D782_1919 or D782_2142 or D782_2308.